Cardiolipin Biosynthesis CL(14:0/16:1(9Z)/20:4(5Z,8Z,11Z,14Z)/20:4(8Z,11Z,14Z,17Z)) (SMP0096683, PW097706)

Organism: Drosophila melanogaster
Category: Metabolic

Description
Cardiolipin (CL) is an important component of the inner mitochondrial membrane where it constitutes about 20% of the total lipid composition. It is essential for the optimal function of numerous enzymes that are involved in mitochondrial energy metabolism (Wikipedia). Cardiolipin biosynthesis occurs mainly in the mitochondria, but there also exists an alternative synthesis route for CDP-diacylglycerol that takes place in the endoplasmic reticulum. This second route may supplement this pathway. All membrane-localized enzymes are coloured dark green in the image. First, dihydroxyacetone phosphate (or glycerone phosphate) from glycolysis is used by the cytosolic enzyme glycerol-3-phosphate dehydrogenase [NAD(+)] to synthesize sn-glycerol 3-phosphate. Second, the mitochondrial outer membrane enzyme glycerol-3-phosphate acyltransferase esterifies an acyl-group to the sn-1 position of sn-glycerol 3-phosphate to form 1-acyl-sn-glycerol 3-phosphate (lysophosphatidic acid or LPA). Third, the enzyme 1-acyl-sn-glycerol-3-phosphate acyltransferase converts LPA into phosphatidic acid (PA or 1,2-diacyl-sn-glycerol 3-phosphate) by esterifying an acyl-group to the sn-2 position of the glycerol backbone. PA is then transferred to the inner mitochondrial membrane to continue cardiolipin synthesis. Fourth, magnesium-dependent phosphatidate cytidylyltransferase catalyzes the conversion of PA into CDP-diacylglycerol. Fifth, CDP-diacylglycerol--glycerol-3-phosphate 3-phosphatidyltransferase synthesizes phosphatidylglycerophosphate (PGP). Sixth, phosphatidylglycerophosphatase and protein-tyrosine phosphatase dephosphorylates PGP to form phosphatidylglycerol (PG). Last, cardiolipin synthase catalyzes the synthesis of cardiolipin by transferring a phosphatidyl group from a second CDP-diacylglycerol to PG. It requires a divalent metal cation cofactor.

Proteins
Phosphatidate cytidylyltransferase (CdsA-RA, B6IDT4); BcDNA.GH07066 (mino, Q9Y137); 1-acyl-sn-glycerol-3-phosphate acyltransferase (Agpat1, Q9VYJ4); Glycerol-3-phosphate dehydrogenase [NAD(+)], cytoplasmic (Gpdh, Q9VML0); CDP-diacylglycerol--glycerol-3-phosphate 3-phosphatidyltransferase (PL D, Q9VE36); Phosphatidylglycerophosphatase and protein-tyrosine phosphatase 1 (PTPMT1, Q9VCI6); Probable cardiolipin synthase (CMP-forming) (CLS, Q9VBN4)

Metabolites
CDP-DG(14:0/16:1(9Z)); CDP-DG(20:4(5Z,8Z,11Z,14Z)/20:4(8Z,11Z,14Z,17Z)); CL(14:0/16:1(9Z)/20:4(5Z,8Z,11Z,14Z)/20:4(8Z,11Z,14Z,17Z)); Coenzyme A; Cytidine monophosphate; Cytidine triphosphate; Dihydroxyacetone phosphate; Glycerol 3-phosphate; Hydrogen Ion; LPA(14:0/0:0); NAD; NADH; PA(14:0/16:1(9Z)); PG(14:0/16:1(9Z)); PGP(14:0/16:1(9Z)); Palmitoleyl-CoA; Phosphate; Pyrophosphate; Tetradecanoyl-CoA; Water

Steps
1. NADH + Dihydroxyacetone phosphate + Hydrogen Ion => NAD + Glycerol 3-phosphate; catalyst: Glycerol-3-phosphate dehydrogenase [NAD(+)], cytoplasmic (Gpdh)
2. Tetradecanoyl-CoA + Glycerol 3-phosphate => Coenzyme A + LPA(14:0/0:0); catalyst: BcDNA.GH07066 (mino)
3. LPA(14:0/0:0) + Palmitoleyl-CoA => Coenzyme A + PA(14:0/16:1(9Z)); catalyst: 1-acyl-sn-glycerol-3-phosphate acyltransferase (Agpat1)
4. Transport: PA(14:0/16:1(9Z)) [Mitochondrial Outer Membrane] => PA(14:0/16:1(9Z)) [Mitochondrial Inner Membrane]
5. Cytidine triphosphate + PA(14:0/16:1(9Z)) => CDP-DG(14:0/16:1(9Z)) + Pyrophosphate; catalyst: Phosphatidate cytidylyltransferase (CdsA-RA); EC 2.7.7.41
6. CDP-DG(14:0/16:1(9Z)) + Glycerol 3-phosphate => Cytidine monophosphate + PGP(14:0/16:1(9Z)); catalyst: CDP-diacylglycerol--glycerol-3-phosphate 3-phosphatidyltransferase (PL D); EC 2.7.8.5
7. Water + PGP(14:0/16:1(9Z)) => PG(14:0/16:1(9Z)) + Phosphate; catalyst: Phosphatidylglycerophosphatase and protein-tyrosine phosphatase 1 (PTPMT1)
8. PG(14:0/16:1(9Z)) + CDP-DG(20:4(5Z,8Z,11Z,14Z)/20:4(8Z,11Z,14Z,17Z)) => Cytidine monophosphate + CL(14:0/16:1(9Z)/20:4(5Z,8Z,11Z,14Z)/20:4(8Z,11Z,14Z,17Z)); catalyst: Probable cardiolipin synthase (CMP-forming) (CLS)

Linked pathways
Glycolysis via Dihydroxyacetone phosphate